Path2Models BMID000000141622: Fluorobenzoate degradation
Organism: Micromonospora aurantiaca (strain ATCC 27029 / DSM 43813 / JCM 10878 / NBRC 16125 / INA 9442)
2 reactions and 2 genes.
The model assigns no subsystems; reactions are grouped by the KEGG pathway of their KEGG reaction, so a group may be only a fragment of its pathway. Arrows are two-way because the pipeline did not curate directions.

1. 4-fluoromuconolactone lactonohydrolase (MNXR60665_i), EC 3.1.1.45
   H2O + 4-Fluoromuconolactone ⇌ 2 H(+) + maleylacetate + fluoride  (intracellular)
   Genes: Micau_0901 or Micau_3314

2. 5-fluoromuconolactone lactonohydrolase (MNXR60664_i), EC 3.1.1.45
   H2O + 5-Fluoromuconolactone ⇌ 2 H(+) + maleylacetate + fluoride  (intracellular)
   Genes: Micau_0901 or Micau_3314

Genes: Micau_0901, Micau_3314